L.1528 (cdanielmachado/yeast_36_strains): Sterol Biosynthesis
Organism: Saccharomyces cerevisiae S288C
7 reactions and 5 genes.
The model file names no subsystems; reactions are grouped by the subsystem or pathway that their identifiers have in BiGG, VMH, KEGG or MetaCyc, so a group may be only a fragment of its pathway.

1. Hydroxymethylglutaryl CoA reductase, EC 1.1.1.34
   CoA + R Mevalonate + 2 NADP+ <=> 2 H+ + Hydroxymethylglutaryl CoA + 2 NADPH  (cytosol)
   Genes: HMG2 [YLR450W] or HMG1 [YML075C]

2. Mevalonate kinase  atp, EC 2.7.1.36
   ATP + R Mevalonate => R 5 Phosphomevalonate + ADP + H+  (cytosol)
   Genes: ERG12 [YMR208W]

3. Phosphomevalonate kinase, EC 2.7.4.2
   R 5 Phosphomevalonate + ATP => R 5 Diphosphomevalonate + ADP  (cytosol)
   Genes: ERG8 [YMR220W]

4. Diphosphomevalonate decarboxylase, EC 4.1.1.33
   R 5 Diphosphomevalonate + ATP => ADP + CO2 + Isopentenyl diphosphate + Phosphate  (cytosol)
   Genes: MVD1 [YNR043W]

5. Mevalonate kinase  ctp, EC 2.7.1.36
   CTP + R Mevalonate => R 5 Phosphomevalonate + CDP + H+  (cytosol)
   Genes: ERG12 [YMR208W]

6. Mevalonate kinase  gtp, EC 2.7.1.36
   GTP + R Mevalonate => R 5 Phosphomevalonate + GDP + H+  (cytosol)
   Genes: ERG12 [YMR208W]

7. Mevalonate kinase  utp, EC 2.7.1.36
   R Mevalonate + UTP => R 5 Phosphomevalonate + H+ + UDP  (cytosol)
   Genes: ERG12 [YMR208W]